Glycolysis / Gluconeogenesis in an organism that the file does not name
Subsystem of halo_keggmodel_50 (Halo-GEM), a genome-scale metabolic model of an organism that the file does not name. It holds 27 reactions and 36 genes.

1. ATP:pyruvate 2-O-phosphotransferase (R00200), EC 2.7.1.40
   ATP + Pyruvate ⇌ ADP + Phosphoenolpyruvate  (system)
   Genes: TD01GL003014 or TD01GL001411
   Note: Included by getKEGGModelFromOrganism (using HMMs)

2. ATP:oxaloacetate carboxy-lyase (transphosphorylating;phosphoenolpyruvate-forming) (R00341), EC 4.1.1.49
   ATP + Oxaloacetate ⇌ ADP + CO2 + Phosphoenolpyruvate  (system)
   Genes: TD01GL002559
   Note: Included by getKEGGModelFromOrganism (using HMMs)

3. 2-phospho-D-glycerate hydro-lyase (phosphoenolpyruvate-forming) (R00658), EC 4.2.1.11
   2-Phospho-D-glycerate ⇌ H2O + Phosphoenolpyruvate  (system)
   Genes: TD01GL000733
   Note: Included by getKEGGModelFromOrganism (using HMMs)

4. ethanol:NAD+ oxidoreductase (R00754), EC 1.1.1.1, 1.1.1.71
   NAD+ + Ethanol ⇌ NADH + H+ + Acetaldehyde  (system)
   Genes: TD01GL002898 or TD01GL002994 or TD01GL002798 or TD01GL003461 or TD01GL002741
   Note: Included by getKEGGModelFromOrganism (using HMMs)

5. Acetaldehyde:NAD+ oxidoreductase (R00710), EC 1.2.1.3, 1.2.1.5
   H2O + NAD+ + Acetaldehyde ⇌ NADH + Acetate + H+  (system)
   Genes: TD01GL002933
   Note: Included by getKEGGModelFromOrganism (using HMMs)

6. acetate:CoA ligase (ADP-forming) (R00229), EC 6.2.1.13
   ATP + CoA + Acetate ⇌ ADP + Orthophosphate + Acetyl-CoA  (system)
   Genes: TD01GL001829
   Note: Included by getKEGGModelFromOrganism (using HMMs)

7. Acetate:CoA ligase (AMP-forming) (R00235), EC 6.2.1.1
   ATP + CoA + Acetate ⇌ Diphosphate + AMP + Acetyl-CoA  (system)
   Genes: TD01GL001302
   Note: Included by getKEGGModelFromOrganism (using HMMs)

8. acetyl-CoA:enzyme N6-(dihydrolipoyl)lysine S-acetyltransferase (R02569), EC 2.3.1.12
   Acetyl-CoA + Enzyme N6-(dihydrolipoyl)lysine ⇌ CoA + [Dihydrolipoyllysine-residue acetyltransferase] S-acetyldihydrolipoyllysine  (system)
   Genes: TD01GL003062 or TD01GL001380
   Note: Included by getKEGGModelFromOrganism (using HMMs)

9. 2-(alpha-Hydroxyethyl)thiamine diphosphate:lipoamide (R03270), EC 1.2.4.1
   2-(alpha-Hydroxyethyl)thiamine diphosphate + Enzyme N6-(lipoyl)lysine ⇌ Thiamin diphosphate + [Dihydrolipoyllysine-residue acetyltransferase] S-acetyldihydrolipoyllysine  (system)
   Genes: TD01GL001381 or TD01GL003063
   Note: Included by getKEGGModelFromOrganism (using HMMs)

10. pyruvate:thiamin diphosphate acetaldehydetransferase (decarboxylating) (R00014), EC 1.2.4.1, 2.2.1.6, 4.1.1.1
   Pyruvate + Thiamin diphosphate → CO2 + 2-(alpha-Hydroxyethyl)thiamine diphosphate  (system)
   Genes: TD01GL003203 or TD01GL001381 or TD01GL003063 or TD01GL003202
   Note: Included by getKEGGModelFromOrganism (using HMMs)

11. Acetaldehyde:NADP+ oxidoreductase (R00711), EC 1.2.1.4, 1.2.1.5, 1.2.1.-
   H2O + NADP+ + Acetaldehyde ⇌ NADPH + Acetate + H+  (system)
   Genes: TD01GL002995 or TD01GL002933
   Note: Included by getKEGGModelFromOrganism (using HMMs)

12. ethanol:cytochrome c oxidoreductase (R05198), EC 1.1.2.8
   2 Ferricytochrome c + Ethanol ⇌ 2 H+ + Acetaldehyde + 2 Ferrocytochrome c  (system)
   Genes: TD01GL003455
   Note: Included by getKEGGModelFromOrganism (using HMMs)

13. alpha-D-Glucose 1-phosphate 1,6-phosphomutase (R00959), EC 5.4.2.2, 5.4.2.5
   D-Glucose 1-phosphate ⇌ alpha-D-Glucose 6-phosphate  (system)
   Genes: TD01GL002488 or TD01GL000504
   Note: Included by getKEGGModelFromOrganism (using HMMs)

14. ATP:alpha-D-glucose 6-phosphotransferase (R01786), EC 2.7.1.1, 2.7.1.2
   ATP + alpha-D-Glucose ⇌ ADP + alpha-D-Glucose 6-phosphate  (system)
   Genes: TD01GL001443
   Note: Included by getKEGGModelFromOrganism (using HMMs)

15. alpha-D-Glucose 6-phosphate ketol-isomerase (R02739), EC 5.1.3.15, 5.3.1.9
   alpha-D-Glucose 6-phosphate ⇌ beta-D-Glucose 6-phosphate  (system)
   Genes: TD01GL001404 or TD01GL002404
   Note: Included by getKEGGModelFromOrganism (using HMMs)

16. ATP:beta-D-glucose 6-phosphotransferase (R01600), EC 2.7.1.1, 2.7.1.2
   ATP + beta-D-Glucose ⇌ ADP + beta-D-Glucose 6-phosphate  (system)
   Genes: TD01GL001443
   Note: Included by getKEGGModelFromOrganism (using HMMs)

17. beta-D-Glucose 6-phosphate ketol-isomerase (R03321), EC 5.3.1.9
   beta-D-Glucose 6-phosphate ⇌ beta-D-Fructose 6-phosphate  (system)
   Genes: TD01GL001404 or TD01GL002404
   Note: Included by getKEGGModelFromOrganism (using HMMs)

18. diphosphate:beta-D-fructose-6-phosphate 1-phosphotransferase (R02073), EC 2.7.1.90
   Diphosphate + beta-D-Fructose 6-phosphate ⇌ Orthophosphate + beta-D-Fructose 1,6-bisphosphate  (system)
   Genes: TD01GL002038
   Note: Included by getKEGGModelFromOrganism (using HMMs)

19. beta-D-fructose-1,6-bisphosphate D-glyceraldehyde-3-phosphate-lyase (glycerone-phosphate-forming) (R01070), EC 4.1.2.13
   beta-D-Fructose 1,6-bisphosphate ⇌ Glycerone phosphate + D-Glyceraldehyde 3-phosphate  (system)
   Genes: TD01GL000048
   Note: Included by getKEGGModelFromOrganism (using HMMs)

20. D-glyceraldehyde-3-phosphate aldose-ketose-isomerase (R01015), EC 5.3.1.1
   D-Glyceraldehyde 3-phosphate ⇌ Glycerone phosphate  (system)
   Genes: TD01GL000357
   Note: Included by getKEGGModelFromOrganism (using HMMs)

21. D-glyceraldehyde-3-phosphate:NAD+ oxidoreductase (phosphorylating) (R01061), EC 1.2.1.12, 1.2.1.59
   NAD+ + Orthophosphate + D-Glyceraldehyde 3-phosphate ⇌ NADH + H+ + 3-Phospho-D-glyceroyl phosphate  (system)
   Genes: TD01GL001412 or TD01GL001290 or TD01GL001582
   Note: Included by getKEGGModelFromOrganism (using HMMs)

22. ATP:3-phospho-D-glycerate 1-phosphotransferase (R01512), EC 2.7.2.3
   ATP + 3-Phospho-D-glycerate ⇌ ADP + 3-Phospho-D-glyceroyl phosphate  (system)
   Genes: TD01GL000049
   Note: Included by getKEGGModelFromOrganism (using HMMs)

23. ATP:D-fructose-6-phosphate 1-phosphotransferase (R04779), EC 2.7.1.11
   ATP + beta-D-Fructose 6-phosphate ⇌ ADP + beta-D-Fructose 1,6-bisphosphate  (system)
   Genes: TD01GL002038
   Note: Included by getKEGGModelFromOrganism (using HMMs)

24. alpha-D-Glucose 6-phosphate ketol-isomerase (R02740), EC 5.3.1.9
   alpha-D-Glucose 6-phosphate ⇌ beta-D-Fructose 6-phosphate  (system)
   Genes: TD01GL001404 or TD01GL002404
   Note: Included by getKEGGModelFromOrganism (using HMMs)

25. D-phosphoglycerate 2,3-phosphomutase (R01518), EC 5.4.2.11, 5.4.2.12
   2-Phospho-D-glycerate ⇌ 3-Phospho-D-glycerate  (system)
   Genes: TD01GL000030
   Note: Included by getKEGGModelFromOrganism (using HMMs)

26. protein-N(pi)-phosphohistidine:D-glucose 6-phosphotransferase (R02738), EC 2.7.1.199
   D-Glucose + Protein N(pi)-phospho-L-histidine → Protein histidine + alpha-D-Glucose 6-phosphate  (system)
   Genes: TD01GL001072
   Note: Included by getKEGGModelFromOrganism (using HMMs)

27. enzyme N6-(dihydrolipoyl)lysine:NAD+ oxidoreductase (R07618), EC 1.8.1.4
   NAD+ + Enzyme N6-(dihydrolipoyl)lysine ⇌ NADH + H+ + Enzyme N6-(lipoyl)lysine  (system)
   Genes: TD01GL001060 or TD01GL000554
   Note: Included by getKEGGModelFromOrganism (using HMMs)

Genes: TD01GL003203, TD01GL001381, TD01GL003063, TD01GL003202, TD01GL003014, TD01GL001411, TD01GL001829, TD01GL001302, TD01GL002559, TD01GL000733, TD01GL002933, TD01GL002995, TD01GL002898, TD01GL002994, TD01GL002798, TD01GL003461, TD01GL002741, TD01GL002488, TD01GL000504, TD01GL000357, TD01GL001412, TD01GL001290, TD01GL001582, TD01GL000048, TD01GL000049, TD01GL000030, TD01GL001443, TD01GL002038, TD01GL003062, TD01GL001380, TD01GL001072, TD01GL001404, TD01GL002404, TD01GL003455, TD01GL001060, TD01GL000554